model_alt (HerbertYao/algal-pcFBA): Starch and sucrose metabolism
Organism: Chlamydomonas reinhardtii
14 reactions and 22 genes.

- alpha-D-glucose 6 phosphate [nucleus] + UDP-glucose [nucleus] + 4.2735 enzyme_UG6PGTn [cytosol] → H+ [nucleus] + alpha,alpha'-Trehalose 6-phosphate [nucleus] + UDP [nucleus] + 4.2735 enzyme_UG6PGTn_rev [cytosol]. UDPglucose:D-glucose-6-phosphate 1-alpha-D-glucosyltransferase, nucleus (EC 2.4.1.15), encoded by Cre06.g278221.t1.1 or Cre16.g686200.t1.1 or Cre16.g662350.t1.1.
- D-Glucose 1-phosphate + H+ + UTP + 4.2735 enzyme_UG1PUT → Diphosphate + UDP-glucose + 4.2735 enzyme_UG1PUT_rev in the cytosol. UTP---glucose-1-phosphate uridylyltransferase, encoded by Cre04.g229700.t1.2.
- beta-D-Fructose 6-phosphate + UDP-glucose + 4.2735 enzyme_UFAGT → H+ + sucrose-6-phosphate + UDP + 4.2735 enzyme_UFAGT_rev in the cytosol. UDP-glucose:D-fructose-6-phosphate 2-alpha-D-glucosyltransferase (EC 2.4.1.14), encoded by Cre12.g524000.t1.2.
- H2O + sucrose-6-phosphate + 4.2735 enzyme_BFFS → beta-D-fructose + alpha-D-glucose 6 phosphate + 4.2735 enzyme_BFFS_rev in the cytosol. beta-fructofuranosidase (EC 3.2.1.26), encoded by Cre12.g488000.t1.2 or Cre12.g488050.t1.2 or Cre12.g507051.t1.1.
- ATP + beta-D-fructose + 4.2735 enzyme_ABFPT → ADP + beta-D-Fructose 6-phosphate + H+ + 4.2735 enzyme_ABFPT_rev in the cytosol. ATP:D-fructose 6-phosphotransferase (EC 2.7.1.1, 2.7.1.4), encoded by Cre01.g032700.t1.2 or Cre13.g561850.t1.1 or Cre02.g117500.t1.2.
- alpha-D-glucose 6 phosphate + UDP-glucose + 4.2735 enzyme_UG6PGT → H+ + alpha,alpha'-Trehalose 6-phosphate + UDP + 4.2735 enzyme_UG6PGT_rev in the cytosol. UDPglucose:D-glucose-6-phosphate 1-alpha-D-glucosyltransferase (EC 2.4.1.15), encoded by Cre06.g278221.t1.1 or Cre16.g686200.t1.1 or Cre16.g662350.t1.1.
- H2O + alpha,alpha'-Trehalose 6-phosphate + 4.2735 enzyme_THP → Phosphate + Trehalose + 4.2735 enzyme_THP_rev in the cytosol. trehalose-phosphatase, encoded by Cre12.g497750.t1.2 or Cre06.g278221.t1.1 or Cre16.g662350.t1.1.
- H2O + Trehalose + 4.2735 enzyme_AATHA → 2 alpha-D-glucose + 4.2735 enzyme_AATHA_rev in the cytosol. alpha,alpha-trehalase (glc-A) (EC 3.2.1.20, 3.2.1.28), encoded by Cre03.g195600.t1.2.
- H2O + Trehalose + 4.2735 enzyme_AATHB → 2 beta-D-glucose + 4.2735 enzyme_AATHB_rev in the cytosol. alpha,alpha-trehalase (glc-B) (EC 3.2.1.28), encoded by Cre03.g195600.t1.2.
- H2O + sucrose-6-phosphate + 4.2735 enzyme_SPP → Phosphate + Sucrose + 4.2735 enzyme_SPP_rev in the cytosol. sucrose-phosphate phosphatase (EC 3.1.3.24), encoded by Cre06.g283400.t1.2 or Cre36.g759647.t1.1 or Cre07.g348200.t1.1.
- H2O + Sucrose + 4.2735 enzyme_SAGH → beta-D-fructose + alpha-D-glucose + 4.2735 enzyme_SAGH_rev in the cytosol. sucrose alpha-glucohydrolase (EC 3.2.1.20, 3.2.1.26, 3.2.1.48), encoded by Cre12.g488000.t1.2 or Cre03.g194700.t1.1 or Cre12.g488050.t1.2 or Cre12.g507051.t1.1.
- H2O + 2 NAD+ + UDP-glucose + 4.2735 enzyme_UGDH → 3 H+ + 2 NADH + UDP-D-glucuronate + 4.2735 enzyme_UGDH_rev in the cytosol. UDP-glucose 6-dehydrogenase, encoded by Cre07.g357200.t1.2 or Cre12.g532450.t1.2 or Cre06.g278185.t1.1.
- UDP-D-glucuronate + 4.2735 enzyme_UGE ⇌ UDP-D-galacturonate + 4.2735 enzyme_UGE_rev in the cytosol. UDP-glucuronate 4-epimerase (EC 5.1.3.6), encoded by Cre06.g278143.t1.1.
- H+ + UDP-D-glucuronate + 4.2735 enzyme_UGDC → CO2 + UDP-D-xylose + 4.2735 enzyme_UGDC_rev in the cytosol. UDP-glucuronate decarboxylase, encoded by Cre03.g169400.t1.2.

Genes: Cre06.g278143.t1.1, Cre03.g195600.t1.2, Cre01.g032700.t1.2, Cre13.g561850.t1.1, Cre02.g117500.t1.2, Cre12.g488000.t1.2, Cre12.g488050.t1.2, Cre12.g507051.t1.1, Cre03.g194700.t1.1, Cre06.g283400.t1.2, Cre36.g759647.t1.1, Cre07.g348200.t1.1, Cre12.g497750.t1.2, Cre06.g278221.t1.1, Cre16.g662350.t1.1, Cre12.g524000.t1.2, Cre16.g686200.t1.1, Cre03.g169400.t1.2, Cre07.g357200.t1.2, Cre12.g532450.t1.2, Cre06.g278185.t1.1, Cre04.g229700.t1.2